Streptomycin biosynthesis in an organism or community that the file does not name
Subsystem of A. rectalis H1 (complicatedZ/CGP), a genome-scale metabolic model of an organism or community that the file does not name. It holds 6 reactions and 8 genes.
The model file names no subsystems; reactions are grouped by the subsystem or pathway that their identifiers have in BiGG, VMH, KEGG or MetaCyc, so a group may be only a fragment of its pathway.

1. myo-Inositol:NAD+ 2-oxidoreductase (rxn00879_c0), EC 1.1.1.18
   NAD + L-Inositol <-> NADH + H+ + 2-Inosose  (cytosol)
   Genes: GPLKCEIE_03004 or GPLKCEIE_03001

2. dTTP:alpha-D-glucose-1-phosphate thymidylyltransferase (rxn01675_c0), EC 2.7.7.24
   Glucose-1-phosphate + TTP -> PPi + dTDPglucose  (cytosol)
   Genes: GPLKCEIE_02885

3. dTDPglucose 4,6-hydro-lyase (rxn01997_c0), EC 4.2.1.46
   dTDPglucose -> H2O + dTDP-4-oxo-6-deoxy-D-glucose  (cytosol)
   Genes: GPLKCEIE_02553 or GPLKCEIE_02884

4. dTDP-4-dehydro-6-deoxy-D-glucose 3,5-epimerase (rxn02000_c0), EC 5.1.3.13
   dTDP-4-oxo-6-deoxy-D-glucose <-> dTDP-4-oxo-L-rhamnose  (cytosol)
   Genes: GPLKCEIE_02882

5. dTDP-6-deoxy-L-mannose:NADP+ 4-oxidoreductase (rxn02003_c0), EC 1.1.1.133
   NADP + dTDP-rhamnose <-> NADPH + H+ + dTDP-4-oxo-L-rhamnose  (cytosol)
   Genes: GPLKCEIE_02883

6. ATP:D-glucose 6-phosphotransferase (rxn00216_c0), EC 2.7.1.1, 2.7.1.2
   ATP + D-Glucose -> ADP + H+ + D-glucose-6-phosphate  (cytosol)
   Genes: GPLKCEIE_03099

Genes: GPLKCEIE_02882, GPLKCEIE_02553, GPLKCEIE_02884, GPLKCEIE_03004, GPLKCEIE_03001, GPLKCEIE_02885, GPLKCEIE_03099, GPLKCEIE_02883